Model Exported from COBRA Toolbox (emilpaulitz/PCM): Phylloquinone biosynthesis
Organism: an organism or community that the file does not name
11 reactions and 2 genes.

- (1R,6R)-6-Hydroxy-2-succinylcyclohexa-2,4-diene-1-carboxylate → H2O, water + 2-Succinylbenzoate in the chloroplast. (1R,6R)-6-hydroxy-2-succinylcyclohexa-2,4-diene-1-carboxylate hydrolyase (2-succinylbenzoate-forming) (EC 4.2.1.113), encoded by At1g68890/At1g68900. Rhea 10196, 10197; KEGG R04031; MetaNetX MNXR148517. Imported from aragem model, gpr from Uniprot
- O2, oxygen + 2 1,4-Dihydroxy-2-naphthoate ⇌ 2 H2O, water + 2 2-Carboxy-1,4-naphthoquinone in the chloroplast. R12254, no gene assigned. KEGG R12254; MetaNetX MNXR163736. Modified to account for stoichiometry; Mechanism unknown
- H2O, water + 1,4-Dihydroxy-2-naphthoyl-CoA ⇌ CoA + 4 H+, proton + 1,4-Dihydroxy-2-naphthoate in the chloroplast. 1,4-dihydroxy-2-naphthoyl-CoA hydrolase (EC 3.1.2.28), no gene assigned. Rhea 26309, 26310; KEGG R07262; MetaNetX MNXR159798.
- alpha-Ketoglutarate, 2-Oxoglutarate + 2 H+, proton + Isochorismate → CO2, carbon dioxide + 2-Succinyl-5-enolpyruvyl-6-hydroxy-3-cyclohexene-1-carboxylate in the chloroplast. 2-succinyl-5-enolpyruvyl-6-hydroxy-3-cyclohexene-1-carboxylate synthase (EC 2.2.1.9), encoded by At1g68890/At1g68900. Rhea 25593, 25594; KEGG R08165; MetaNetX MNXR146404. Imported from aragem model, gpr from Uniprot
- 2-Succinyl-5-enolpyruvyl-6-hydroxy-3-cyclohexene-1-carboxylate → Pyruvate + H+, proton + (1R,6R)-6-Hydroxy-2-succinylcyclohexa-2,4-diene-1-carboxylate in the chloroplast. 2-succinyl-6-hydroxy-2,4-cyclohexadiene-1-carboxylate synthase (EC 4.2.99.20), encoded by At1g68890/At1g68900. Rhea 25597, 25598; KEGG R08166; MetaNetX MNXR150168. Imported from aragem model, gpr from Uniprot
- Adenosine 5-triphosphate + CoA + 3 H+, proton + 2-Succinylbenzoate → Diphosphate, Pyrophosphate + Adenosine 5-monophosphate + 2-Succinylbenzoyl-CoA in the chloroplast. O-succinylbenzoate:CoA ligase (AMP-forming) (EC 6.2.1.26), encoded by At1g30520. Rhea 17009, 17010; KEGG R04030; MetaNetX MNXR146487. Imported from aragem model, gpr from Uniprot
- 2-Succinylbenzoyl-CoA → H2O, water + 1,4-Dihydroxy-2-naphthoyl-CoA in the chloroplast. 4-(2-carboxyphenyl)-4-oxobutanoyl-CoA dehydratase (cyclizing) (EC 4.1.3.36), no gene assigned. Rhea 26562, 26563; KEGG R07263; MetaNetX MNXR110946. Evidence and GPR from Uniprot or BRENDA
- NADPH + H+, proton + Oxidized dithiothreitol → NADP+ + Dithiothreitol in the chloroplast. dithiothreitol reductase; mechanism unknown; required forphylloquinone biosynthesis, no gene assigned.
- Vitamin K1 epoxide + Dithiothreitol → H2O, water + Phylloquinone + Oxidized dithiothreitol in the chloroplast. phylloquinone:oxidized-dithiothreitol oxidoreductase (EC 1.17.4.4), no gene assigned. KEGG R03511; MetaNetX MNXR108218.
- O2, oxygen + CO2, carbon dioxide + Phylloquinol + Gla protein precursor → H2O, water + Vitamin K1 epoxide + Gla protein in the chloroplast. peptidyl-glutamate 4-carboxylase (2-methyl-3-phytyl-1,4-naphthoquinone-epoxidizing) (EC 4.1.1.90), no gene assigned. KEGG R05144; MetaNetX MNXR109351.
- Gla protein → CO2, carbon dioxide + Gla protein precursor in the chloroplast. recycling of Gla protein precursor; mechanism unknown; required for phylloquinone biosynthesis, no gene assigned.